One subsystem of SRR9205872.asm1 (Gibbons-Lab/2021_microbiome_course_data), a genome-scale metabolic model of an organism or community that the file does not name: 89 reactions and 4 genes.
The model file names no subsystems; reactions are grouped by the subsystem or pathway that their identifiers have in BiGG, VMH, KEGG or MetaCyc, so a group may be only a fragment of its pathway.

reaction | equation | compartment | EC | gene rule | PMID
23cAMP transport via diffusion (extracellular to periplasm) | 2',3'-Cyclic AMP [extracellular space] <-> 2',3'-Cyclic AMP [periplasm] | several | - | - | -
23cCMP transport via diffusion (extracellular to periplasm) | 2',3'-Cyclic CMP [extracellular space] <-> 2',3'-Cyclic CMP [periplasm] | several | - | - | -
23cGMP transport via diffusion (extracellular to periplasm) | 2',3'-Cyclic GMP [extracellular space] <-> 2',3'-Cyclic GMP [periplasm] | several | - | - | -
23cUMP transport via diffusion (extracellular to periplasm) | 2',3'-Cyclic UMP [extracellular space] <-> 2',3'-Cyclic UMP [periplasm] | several | - | - | -
D Glycerate 2 phosphate transport via diffusion extracellular to periplasm | D-Glycerate 2-phosphate [extracellular space] <-> D-Glycerate 2-phosphate [periplasm] | several | - | - | -
3 Phospho D glycerate transport via diffusion extracellular to periplasm | 3-Phospho-D-glycerate [extracellular space] <-> 3-Phospho-D-glycerate [periplasm] | several | - | - | -
N-Acetyl-D-glucosamine transport via diffusion (extracellular to periplasm) | N-Acetyl-D-glucosamine [extracellular space] <-> N-Acetyl-D-glucosamine [periplasm] | several | - | - | -
Adenine transport via diffusion (extracellular to periplasm) | Adenine [extracellular space] <-> Adenine [periplasm] | several | - | - | -
AEP transport via diffusion extracellular to periplasm | 2-Aminoethylphosphonate [extracellular space] <-> 2-Aminoethylphosphonate [periplasm] | several | - | - | -
L-alanine transport via diffusion (extracellular to periplasm) | L-Alanine [extracellular space] <-> L-Alanine [periplasm] | several | - | - | -
GlcNAc-anhMurNAc transport via diffusion (extracellular to periplasm) | N-Acetyl-D-glucosamine(anhydrous)N-Acetylmuramic acid [extracellular space] <-> N-Acetyl-D-glucosamine(anhydrous)N-Acetylmuramic acid [periplasm] | several | - | - | -
L-arabinose transport via diffusion (extracellular to periplasm) | L-Arabinose [extracellular space] <-> L-Arabinose [periplasm] | several | - | - | -
L-arginine transport via diffusion (extracellular to periplasm) | L-Arginine [extracellular space] <-> L-Arginine [periplasm] | several | - | - | -
L-asparagine transport via diffusion (extracellular to periplasm) | L-Asparagine [extracellular space] <-> L-Asparagine [periplasm] | several | - | - | -
Cadmium (Cd+2) transport via diffusion (extracellular to periplasm) | Cadmium [extracellular space] <-> Cadmium [periplasm] | several | - | - | -
Cellobiose transport transport via diffusion extracellular to periplasm | Cellobiose [extracellular space] <-> Cellobiose [periplasm] | several | - | - | -
Chloramphenicol transport via diffusion (extracellular to periplasm) | Chloramphenicol [extracellular space] <-> Chloramphenicol [periplasm] | several | - | - | -
CO2 transport via diffusion (extracellular to periplasm) | CO2 [extracellular space] <-> CO2 [periplasm] | several | - | none (spontaneous) | -
Cobalt (Co+2) transport via diffusion (extracellular to periplasm) | Co2+ [extracellular space] <-> Co2+ [periplasm] | several | - | - | -
DAMP transport via diffusion (extracellular to periplasm) | DAMP [extracellular space] <-> DAMP [periplasm] | several | - | - | -
D-arabinose transport via diffusion (extracellular to periplasm) | D Arabinose [extracellular space] <-> D Arabinose [periplasm] | several | - | - | -
Decanoate transport via diffusion (extracellular to periplasm) | Decanoate (n-C10:0) [extracellular space] <-> Decanoate (n-C10:0) [periplasm] | several | - | - | -
DCMP transport via diffusion (extracellular to periplasm) | DCMP [extracellular space] <-> DCMP [periplasm] | several | - | - | -
DGMP transport via diffusion (extracellular to periplasm) | DGMP [extracellular space] <-> DGMP [periplasm] | several | - | - | -
DIMP transport via diffusion (extracellular to periplasm) | DIMP C10H12N4O7P [extracellular space] <-> DIMP C10H12N4O7P [periplasm] | several | - | - | -
Doxorubicin transport via diffusion (extracellular to periplasm) | Doxorubicin [extracellular space] <-> Doxorubicin [periplasm] | several | - | - | -
DTMP transport via diffusion (extracellular to periplasm) | DTMP [extracellular space] <-> DTMP [periplasm] | several | - | - | -
DUMP transport via diffusion (extracellular to periplasm) | DUMP [extracellular space] <-> DUMP [periplasm] | several | - | - | -
Fructose 6-phosphate transport via diffusion (extracellular to periplasm) | D-Fructose 6-phosphate [extracellular space] <-> D-Fructose 6-phosphate [periplasm] | several | - | - | -
Iron (II) transport via diffusion (extracellular to periplasm) | Fe2+ [extracellular space] <-> Fe2+ [periplasm] | several | - | k141_227_8 | -
D-fructose transport via diffusion (extracellular to periplasm) | D-Fructose [extracellular space] <-> D-Fructose [periplasm] | several | - | - | -
Fusidic acid transport via diffusion (extracellular to periplasm) | Fusidic acid [extracellular space] <-> Fusidic acid [periplasm] | several | - | - | -
Glycero-3-phosphoethanolamine transport via diffusion (extracellular to periplasm) | Sn-Glycero-3-phosphoethanolamine [extracellular space] <-> Sn-Glycero-3-phosphoethanolamine [periplasm] | several | - | - | -
Glucose 6-phosphate transport via diffusion (extracellular to periplasm) | D-Glucose 6-phosphate [extracellular space] <-> D-Glucose 6-phosphate [periplasm] | several | - | - | -
Beta D-galactose transport via diffusion (extracellular to periplasm) | Beta D-Galactose [extracellular space] <-> Beta D-Galactose [periplasm] | several | - | - | -
D-glucosamine 6-phosphate transport via diffusion (extracellular to periplasm) | D-Glucosamine 6-phosphate [extracellular space] <-> D-Glucosamine 6-phosphate [periplasm] | several | - | - | -
L-glutamine transport via diffusion (extracellular to periplasm) | L-Glutamine [extracellular space] <-> L-Glutamine [periplasm] | several | - | - | -
L-glutamate transport via diffusion (extracellular to periplasm) | L-Glutamate [extracellular space] <-> L-Glutamate [periplasm] | several | - | - | -
Glycine betaine transport via diffusion (extracellular to periplasm) | Glycine betaine [extracellular space] <-> Glycine betaine [periplasm] | several | - | - | -
Glycerol-2-phosphate transport via diffusion (extracellular to periplasm) | Glycerol 2-phosphate [extracellular space] <-> Glycerol 2-phosphate [periplasm] | several | - | - | -
Glycerol-3-phosphate transport via diffusion (extracellular to periplasm) | Glycerol 3-phosphate [extracellular space] <-> Glycerol 3-phosphate [periplasm] | several | - | - | -
Glycerol transport via diffusion (extracellular to periplasm) | Glycerol [extracellular space] <-> Glycerol [periplasm] | several | - | - | -
Glutathione transport via diffusion (extracellular to periplasm) | Reduced glutathione [extracellular space] <-> Reduced glutathione [periplasm] | several | - | - | -
H2O transport via diffusion (extracellular to periplasm) | H2O [extracellular space] <-> H2O [periplasm] | several | - | k141_1154_9 (can also be spontaneous) | -
L-histidine transport via diffusion (extracellular to periplasm) | L-Histidine [extracellular space] <-> L-Histidine [periplasm] | several | - | - | -
Hexanoate transport via diffusion (extracellular to periplasm) | Hexanoate (n-C6:0) [extracellular space] <-> Hexanoate (n-C6:0) [periplasm] | several | - | - | -
L-isoleucine transport via diffusion (extracellular to periplasm) | L-Isoleucine [extracellular space] <-> L-Isoleucine [periplasm] | several | - | - | -
Indole transport via diffusion (extracellular to periplasm) | Indole [extracellular space] <-> Indole [periplasm] | several | - | - | -
L-alanyl-D-glutamate transport via diffusion (extracellular to periplasm) | L-alanine-D-glutamate [extracellular space] <-> L-alanine-D-glutamate [periplasm] | several | - | - | -
L-alanyl-L-glutamate transport via diffusion (extracellular to periplasm) | L-alanine-L-glutamate [extracellular space] <-> L-alanine-L-glutamate [periplasm] | several | - | - | -
Lactose transport via diffusion (extracellular to periplasm) | Lactose [extracellular space] <-> Lactose [periplasm] | several | - | - | -
L-Lyxose transport via diffusion (extracellular to periplasm) | L-Lyxose [extracellular space] <-> L-Lyxose [periplasm] | several | - | - | -
Mannose 6-phosphate transport via diffusion (extracellular to periplasm) | D-Mannose 6-phosphate [extracellular space] <-> D-Mannose 6-phosphate [periplasm] | several | - | - | -
D-mannose transport via diffusion (extracellular to periplasm) | D-Mannose [extracellular space] <-> D-Mannose [periplasm] | several | - | - | -
Methanol transport via diffusion (extracellular to periplasm) | Methanol [extracellular space] <-> Methanol [periplasm] | several | - | none (spontaneous) | -
L-methionine transport via diffusion (extracellular to periplasm) | L-Methionine [extracellular space] <-> L-Methionine [periplasm] | several | - | - | -
Magnesium (Mg+2) transport via diffusion (extracellular to periplasm) | Magnesium [extracellular space] <-> Magnesium [periplasm] | several | - | - | -
Nitrious oxide transport via diffusion (extracellular to periplasm) | Nitrous oxide [extracellular space] <-> Nitrous oxide [periplasm] | several | - | - | -
Ammonia transport via diffusion (extracellular to periplasm) | Ammonium [extracellular space] <-> Ammonium [periplasm] | several | - | none (spontaneous) | -
Nitrate transport via diffusion (extracellular to periplasm) | Nitrate [extracellular space] <-> Nitrate [periplasm] | several | - | - | -
Oxygen transport via diffusion (extracellular to periplasm) | O2 [extracellular space] <-> O2 [periplasm] | several | - | none (spontaneous) | -
Octanoate transport via diffusion (extracellular to periplasm) | Octanoate (n-C8:0) [extracellular space] <-> Octanoate (n-C8:0) [periplasm] | several | - | - | -
Ornithine transport via diffusion (extracellular to periplasm) | Ornithine [extracellular space] <-> Ornithine [periplasm] | several | - | - | -
Phenethylacetaldehyde transport via diffusion (extracellular to periplasm) | Phenylacetaldehyde [extracellular space] <-> Phenylacetaldehyde [periplasm] | several | - | - | -
Phenethylamine transport via diffusion (extracellular to periplasm) | Phenethylamine [extracellular space] <-> Phenethylamine [periplasm] | several | - | - | -
Phosphoenolpyruvate transport via diffusion extracellular to periplasm | Phosphoenolpyruvate [extracellular space] <-> Phosphoenolpyruvate [periplasm] | several | - | - | -
Phosphonate transport via diffusion (extracellular to periplasm) | Phosphonate [extracellular space] <-> Phosphonate [periplasm] | several | - | - | -
L-Prolinylglycine transport via diffusion (extracellular to periplasm) | L-Prolinylglycine [extracellular space] <-> L-Prolinylglycine [periplasm] | several | - | - | -
L-proline transport via diffusion (extracellular to periplasm) | L-Proline [extracellular space] <-> L-Proline [periplasm] | several | - | - | -
Phospho-L-serine transport via diffusion (extracellular to periplasm) | O-Phospho-L-serine [extracellular space] <-> O-Phospho-L-serine [periplasm] | several | - | - | -
Putrescine transport via diffusion (extracellular to periplasm) | Putrescine [extracellular space] <-> Putrescine [periplasm] | several | - | - | -
Ribose 5-phosphate transport via diffusion (extracellular to periplasm) | Alpha-D-Ribose 5-phosphate [extracellular space] <-> Alpha-D-Ribose 5-phosphate [periplasm] | several | - | - | -
L-rhamnose transport via diffusion (extracellular to periplasm) | L-Rhamnose [extracellular space] <-> L-Rhamnose [periplasm] | several | - | - | -
Salmochelin SX via diffusion extracellular to periplasm | Salmochelin-SX [extracellular space] <-> Salmochelin-SX [periplasm] | several | - | - | -
Selenate transport via diffusion (extracellular to periplasm) | Selenate [extracellular space] <-> Selenate [periplasm] | several | - | - | -
Selenite transport via diffusion (extracellular to periplasm) | Selenite [extracellular space] <-> Selenite [periplasm] | several | - | - | -
Sulfate transport via diffusion (extracellular to periplasm) | Sulfate [extracellular space] <-> Sulfate [periplasm] | several | - | k141_1041_2 | -
Sucrose transport transport via diffusion (extracellular to periplasm) | Sucrose [extracellular space] <-> Sucrose [periplasm] | several | - | - | -
Phospho-L-threonine transport via diffusion (extracellular to periplasm) | L-Threonine O-3-phosphate [extracellular space] <-> L-Threonine O-3-phosphate [periplasm] | several | - | - | -
Trehalose transport via diffusion (extracellular to periplasm) | Trehalose [extracellular space] <-> Trehalose [periplasm] | several | - | - | -
Tetracycline transport via diffusion (extracellular to periplasm) | Tetracycline [extracellular space] <-> Tetracycline [periplasm] | several | - | - | -
UDPglucose transport via diffusion (extracellular to periplasm) | UDPglucose [extracellular space] <-> UDPglucose [periplasm] | several | - | - | -
Uric acid transport | Urate [extracellular space] <-> Urate [periplasm] | several | - | - | -
Uracil transport via diffusion (extracellular to periplasm) | Uracil [extracellular space] <-> Uracil [periplasm] | several | - | - | -
Urea transport via diffusion (extracellular to periplasm) | Urea [extracellular space] <-> Urea [periplasm] | several | - | k141_1517_7 | -
L-valine transport via diffusion (extracellular to periplasm) | L-Valine [extracellular space] <-> L-Valine [periplasm] | several | - | - | -
Xanthine transport via diffusion (extracellular to periplasm) | Xanthine [extracellular space] <-> Xanthine [periplasm] | several | - | - | -
XMP transport via diffusion (extracellular to periplasm) | Xanthosine 5'-phosphate [extracellular space] <-> Xanthosine 5'-phosphate [periplasm] | several | - | - | -
D-xylose transport via diffusion (extracellular to periplasm) | D-Xylose [extracellular space] <-> D-Xylose [periplasm] | several | - | - | -

Genes: k141_227_8, k141_1154_9, k141_1041_2, k141_1517_7

Subsystem: Transport, Outer Membrane Porin